One subsystem of Paracoccus_denitrificans_strain_DSM_413_SEED_model (Riemer1818/cattlelyst_models_2021), a genome-scale metabolic model of Paracoccus denitrificans: 16 reactions and 19 genes.
The model file names no subsystems; reactions are grouped by the subsystem or pathway that their identifiers have in BiGG, VMH, KEGG or MetaCyc, so a group may be only a fragment of its pathway.

- CDP-glucose => H2O + CDP-4-dehydro-6-deoxy-D-glucose in the cytosol_0. CDPglucose 4,6-hydro-lyase (EC 4.2.1.45), encoded by fig|266.10.peg.418 or fig|266.10.peg.4265.
- N-Acetyl-D-glucosamine 6-phosphate <=> N-Acetyl-D-glucosamine1-phosphate in the cytosol_0. N-Acetyl-D-glucosamine 1-phosphate 1,6-phosphomutase (EC 5.4.2.3), encoded by fig|266.10.peg.4997.
- UTP + N-Acetyl-D-glucosamine1-phosphate <=> PPi + UDP-N-acetylglucosamine in the cytosol_0. UTP:N-acetyl-alpha-D-glucosamine-1-phosphate uridylyltransferase (EC 2.7.7.23), encoded by (fig|266.10.peg.4164 and fig|266.10.peg.4164) or fig|266.10.peg.3583.
- UDP-N-acetylglucosamine <=> UDP-N-acetyl-D-galactosamine in the cytosol_0. UDP-N-acetyl-D-glucosamine 4-epimerase (EC 5.1.3.2, 5.1.3.7), encoded by fig|266.10.peg.30 or fig|266.10.peg.5075 or fig|266.10.peg.3394.
- UDP-N-acetylglucosamine + Phosphoenolpyruvate <=> Phosphate + UDP-N-acetylglucosamine enolpyruvate in the cytosol_0. Phosphoenolpyruvate UDP N acetyl D glucosamine 1 carboxyvinyl transferase (EC 2.5.1.7), encoded by fig|266.10.peg.1382.
- NADP + UDP-MurNAc <=> NADPH + H+ + UDP-N-acetylglucosamine enolpyruvate in the cytosol_0. UDP-N-acetylmuramate:NADP+ oxidoreductase (EC 1.1.1.158, 1.3.1.98), encoded by fig|266.10.peg.3649.
- H2O + N-Acetyl-D-glucosamine 6-phosphate <=> Acetate + D-Glucosamine phosphate in the cytosol_0. N-Acetyl-D-glucosamine-6-phosphate amidohydrolase (EC 3.5.1.25), encoded by fig|266.10.peg.2407.
- H2O + D-Glucosamine phosphate => NH3 + D-fructose-6-phosphate in the cytosol_0. D glucosamine 6 phosphate aminohydrolase ketol isomerizing (EC 3.5.99.6), encoded by fig|266.10.peg.2408.
- D-Glucosamine1-phosphate <=> D-Glucosamine phosphate in the cytosol_0. D-Glucosamine 1-phosphate 1,6-phosphomutase (EC 5.4.2.10), encoded by fig|266.10.peg.1196.
- UDP-glucose <=> H2O + UDP-4-oxo-6-deoxy-D-glucose in the cytosol_0. UDP glucose 4 6 hydro lyase UDP 4 dehydro 6 deoxy D glucose forming (EC 4.2.1.76), encoded by fig|266.10.peg.686.
- N-Acetyl-D-glucosamine 6-phosphate <=> N-Acetylmannosamine 6-phosphate in the cytosol_0. N-Acetyl-D-glucosamine 6-phosphate 2-epimerase (EC 5.1.3.9), encoded by fig|266.10.peg.1010.
- UDP-glucose + Sulfite <=> H2O + UDP-6-sulfoquinovose in the cytosol_0. UDP-6-sulfo-6-deoxyglucose sulfohydrolase (EC 3.13.1.1), encoded by fig|266.10.peg.2575.
- UTP + beta-L-Arabinose 1-phosphate <=> PPi + UDP-L-arabinose in the cytosol_0. UTP beta L arabinose 1 phosphate uridylyltransferase (EC 2.7.7.64), encoded by fig|266.10.peg.303.
- Acetyl-CoA + D-Glucosamine1-phosphate => CoA + H+ + N-Acetyl-D-glucosamine1-phosphate in the cytosol_0. Acetyl-CoA:D-glucosamine-1-phosphate N-acetyltransferase (EC 2.3.1.157), encoded by fig|266.10.peg.4164 and fig|266.10.peg.4164.
- N-Acetyl-D-glucosamine <=> N-Acetyl-D-mannosamine in the cytosol_0. N acetyl D glucosamine 2 epimerase (EC 2.7.1.59, 5.1.3.8), encoded by fig|266.10.peg.4228.
- H2O + Phosphoenolpyruvate + N-Acetyl-D-mannosamine => Phosphate + Neu5Ac in the cytosol_0. phosphoenolpyruvate N acetyl D mannosamine C 1 carboxyvinyltransferase phosphate hydrolysing 2 carboxy 2 oxoethyl forming (EC 2.5.1.56, 4.1.3.19), encoded by fig|266.10.peg.27.

Subsystem: Amino sugar and nucleotide sugar metabolism